# Cardiolipin Biosynthesis CL(i-12:0/i-15:0/i-20:0/a-21:0)[rac] (SMP0564982)

Organism: Bos taurus
Category: Metabolite Pathway / Metabolic
Propagated by homology from SMP0433895

## Description
Cardiolipin (CL) is an important component of the inner mitochondrial membrane where it constitutes about 20% of the total lipid composition. It is essential for the optimal function of numerous enzymes that are involved in mitochondrial energy metabolism (Wikipedia). Cardiolipin biosynthesis occurs mainly in the mitochondria, but there also exists an alternative synthesis route for CDP-diacylglycerol that takes place in the endoplasmic reticulum. This second route may supplement this pathway. All membrane-localized enzymes are coloured dark green in the image. First, dihydroxyacetone phosphate (or glycerone phosphate) from glycolysis is used by the cytosolic enzyme glycerol-3-phosphate dehydrogenase [NAD(+)] to synthesize sn-glycerol 3-phosphate. Second, the mitochondrial outer membrane enzyme glycerol-3-phosphate acyltransferase esterifies an acyl-group to the sn-1 position of sn-glycerol 3-phosphate to form 1-acyl-sn-glycerol 3-phosphate (lysophosphatidic acid or LPA). Third, the enzyme 1-acyl-sn-glycerol-3-phosphate acyltransferase converts LPA into phosphatidic acid (PA or 1,2-diacyl-sn-glycerol 3-phosphate) by esterifying an acyl-group to the sn-2 position of the glycerol backbone. PA is then transferred to the inner mitochondrial membrane to continue cardiolipin synthesis. Fourth, magnesium-dependent phosphatidate cytidylyltransferase catalyzes the conversion of PA into CDP-diacylglycerol. Fifth, CDP-diacylglycerol--glycerol-3-phosphate 3-phosphatidyltransferase synthesizes phosphatidylglycerophosphate (PGP). Sixth, phosphatidylglycerophosphatase and protein-tyrosine phosphatase dephosphorylates PGP to form phosphatidylglycerol (PG). Last, cardiolipin synthase catalyzes the synthesis of cardiolipin by transferring a phosphatidyl group from a second CDP-diacylglycerol to PG. It requires a divalent metal cation cofactor.

## References
PMID 16305752, PMID 16276094, PMID 19393038